One subsystem of The Consensus Genome-Scale Metabolic Model of Yeast (hongzhonglu/digital_cell_course), a genome-scale metabolic model of Saccharomyces cerevisiae S288C: 39 reactions and 7 genes.

1. peroxisomal acyl-CoA thioesterase, EC 3.1.2.2
   decanoyl-CoA + H2O => CoA + decanoate + H+  (peroxisome)
   Genes: TES1 [YJR019C]
   Evidence: PMID 10092594

2. peroxisomal acyl-CoA thioesterase, EC 3.1.2.2
   H2O + lauroyl-CoA => CoA + H+ + laurate  (peroxisome)
   Genes: TES1 [YJR019C]
   Evidence: PMID 10092594

3. peroxisomal acyl-CoA thioesterase, EC 3.1.2.2
   H2O + palmitoyl-CoA => CoA + H+ + palmitate  (peroxisome)
   Genes: TES1 [YJR019C]
   Evidence: PMID 10092594

4. peroxisomal acyl-CoA thioesterase, EC 3.1.2.2
   H2O + myristoyl-CoA => CoA + H+ + myristate  (peroxisome)
   Genes: TES1 [YJR019C]
   Evidence: PMID 10092594

5. peroxisomal acyl-CoA thioesterase, EC 3.1.2.2
   H2O + stearoyl-CoA => CoA + H+ + stearate  (peroxisome)
   Genes: TES1 [YJR019C]
   Evidence: PMID 10092594

6. peroxisomal acyl-CoA thioesterase, EC 3.1.2.2
   H2O + octanoyl-CoA => CoA + H+ + octanoate  (peroxisome)
   Genes: TES1 [YJR019C]
   Evidence: PMID 10092594

7. B-ketoacyl-CoA reductase ((S)-3-hydroxytetradecanoyl-CoA), EC 1.1.1.330
   H+ + 3-oxotetradecanoyl-CoA + NADPH => NADP(+) + (S)-3-hydroxytetradecanoyl-CoA  (endoplasmic reticulum membrane)
   Genes: IFA38 [YBR159W]
   Evidence: PMID 22345606

8. B-hydroxyacyl-CoA dehydratase (trans-tetradec-2-enoyl-CoA), EC 4.2.1.134
   (S)-3-hydroxytetradecanoyl-CoA <=> H2O + trans-tetradec-2-enoyl-CoA  (endoplasmic reticulum membrane)
   Genes: PHS1 [YJL097W]
   Evidence: PMID 22345606

9. trans-2-enoyl-CoA reductase (n-C14:0CoA), EC 1.3.1.93
   H+ + NADPH + trans-tetradec-2-enoyl-CoA => myristoyl-CoA + NADP(+)  (endoplasmic reticulum membrane)
   Genes: TSC13 [YDL015C]
   Evidence: PMID 22345606

10. B-ketoacyl-CoA reductase ((S)-3-hydroxypalmitoyl-CoA), EC 1.1.1.330
   H+ + 3-oxopalmitoyl-CoA + NADPH => NADP(+) + (S)-3-hydroxypalmitoyl-CoA  (endoplasmic reticulum membrane)
   Genes: IFA38 [YBR159W]
   Evidence: PMID 22345606

11. B-hydroxyacyl-CoA dehydratase (trans-hexadec-2-enoyl-CoA), EC 4.2.1.134
   (S)-3-hydroxypalmitoyl-CoA <=> H2O + trans-hexadec-2-enoyl-CoA  (endoplasmic reticulum membrane)
   Genes: PHS1 [YJL097W]
   Evidence: PMID 22345606

12. trans-2-enoyl-CoA reductase (n-C16:0CoA), EC 1.3.1.93
   H+ + NADPH + trans-hexadec-2-enoyl-CoA => palmitoyl-CoA + NADP(+)  (endoplasmic reticulum membrane)
   Genes: TSC13 [YDL015C]
   Evidence: PMID 22345606

13. elongase II (3-oxooctadecanoyl-CoA), EC 2.3.1.199
   malonyl-CoA + H+ + palmitoyl-CoA => CO2 + CoA + 3-oxooctadecanoyl-CoA  (endoplasmic reticulum membrane)
   Genes: ELO2 [YCR034W]
   Evidence: PMID 22345606

14. B-ketoacyl-CoA reductase (3-hydroxyoctadecanoyl-CoA), EC 1.1.1.330
   H+ + 3-oxooctadecanoyl-CoA + NADPH => NADP(+) + 3-hydroxyoctadecanoyl-CoA  (endoplasmic reticulum membrane)
   Genes: IFA38 [YBR159W]
   Evidence: PMID 22345606

15. B-hydroxyacyl-CoA dehydratase (trans-octadec-2-enoyl-CoA), EC 4.2.1.134
   3-hydroxyoctadecanoyl-CoA <=> H2O + trans-octadec-2-enoyl-CoA  (endoplasmic reticulum membrane)
   Genes: PHS1 [YJL097W]
   Evidence: PMID 22345606

16. trans-2-enoyl-CoA reductase (n-C18:0CoA), EC 1.3.1.93
   H+ + NADPH + trans-octadec-2-enoyl-CoA => stearoyl-CoA + NADP(+)  (endoplasmic reticulum membrane)
   Genes: TSC13 [YDL015C]
   Evidence: PMID 22345606

17. elongase II or III (3-oxoicosanoyl-CoA), EC 2.3.1.199
   malonyl-CoA + H+ + stearoyl-CoA => CO2 + CoA + 3-oxoicosanoyl-CoA  (endoplasmic reticulum membrane)
   Genes: ELO2 [YCR034W] or ELO3 [YLR372W]
   Evidence: PMID 22345606

18. B-ketoacyl-CoA reductase (3-hydroxyicosanoyl-CoA), EC 1.1.1.330
   H+ + 3-oxoicosanoyl-CoA + NADPH => NADP(+) + 3-hydroxyicosanoyl-CoA  (endoplasmic reticulum membrane)
   Genes: IFA38 [YBR159W]
   Evidence: PMID 22345606

19. B-hydroxyacyl-CoA dehydratase (trans-icos-2-enoyl-CoA), EC 4.2.1.134
   3-hydroxyicosanoyl-CoA <=> H2O + trans-icos-2-enoyl-CoA  (endoplasmic reticulum membrane)
   Genes: PHS1 [YJL097W]
   Evidence: PMID 22345606

20. trans-2-enoyl-CoA reductase (n-C20:0CoA), EC 1.3.1.93
   H+ + NADPH + trans-icos-2-enoyl-CoA => icosanoyl-CoA + NADP(+)  (endoplasmic reticulum membrane)
   Genes: TSC13 [YDL015C]
   Evidence: PMID 22345606

21. elongase II or III (3-oxodocosanoyl-CoA), EC 2.3.1.199
   malonyl-CoA + H+ + icosanoyl-CoA => CO2 + CoA + 3-oxodocosanoyl-CoA  (endoplasmic reticulum membrane)
   Genes: ELO2 [YCR034W] or ELO3 [YLR372W]
   Evidence: PMID 22345606

22. B-ketoacyl-CoA reductase (3-hydroxydocosanoyl-CoA), EC 1.1.1.330
   H+ + 3-oxodocosanoyl-CoA + NADPH => NADP(+) + 3-hydroxydocosanoyl-CoA  (endoplasmic reticulum membrane)
   Genes: IFA38 [YBR159W]
   Evidence: PMID 22345606

23. B-hydroxyacyl-CoA dehydratase (trans-docos-2-enoyl-CoA), EC 4.2.1.134
   3-hydroxydocosanoyl-CoA <=> H2O + trans-docos-2-enoyl-CoA  (endoplasmic reticulum membrane)
   Genes: PHS1 [YJL097W]
   Evidence: PMID 22345606

24. trans-2-enoyl-CoA reductase (n-C22:0CoA), EC 1.3.1.93
   H+ + NADPH + trans-docos-2-enoyl-CoA => docosanoyl-CoA + NADP(+)  (endoplasmic reticulum membrane)
   Genes: TSC13 [YDL015C]
   Evidence: PMID 22345606

25. elongase II or III (3-oxotetracosanoyl-CoA), EC 2.3.1.199
   malonyl-CoA + H+ + docosanoyl-CoA => CO2 + CoA + 3-oxotetracosanoyl-CoA  (endoplasmic reticulum membrane)
   Genes: ELO2 [YCR034W] or ELO3 [YLR372W]
   Evidence: PMID 22345606

26. B-ketoacyl-CoA reductase (3-hydroxytetracosanoyl-CoA), EC 1.1.1.330
   H+ + 3-oxotetracosanoyl-CoA + NADPH => NADP(+) + 3-hydroxytetracosanoyl-CoA  (endoplasmic reticulum membrane)
   Genes: IFA38 [YBR159W]
   Evidence: PMID 22345606
   Note: MetaNetX ID curated (PR #220)

27. B-hydroxyacyl-CoA dehydratase (trans-tetracos-2-enoyl-CoA), EC 4.2.1.134
   3-hydroxytetracosanoyl-CoA => H2O + trans-tetracos-2-enoyl-CoA  (endoplasmic reticulum membrane)
   Genes: PHS1 [YJL097W]
   Evidence: PMID 22345606
   Note: MetaNetX ID curated (PR #220) | rxnDirection curated (PR #227)

28. trans-2-enoyl-CoA reductase (n-C24:0CoA), EC 1.3.1.93
   H+ + NADPH + trans-tetracos-2-enoyl-CoA => tetracosanoyl-CoA + NADP(+)  (endoplasmic reticulum membrane)
   Genes: TSC13 [YDL015C]
   Evidence: PMID 22345606

29. elongase III (3-oxohexacosanoyl-CoA), EC 2.3.1.199
   malonyl-CoA + H+ + tetracosanoyl-CoA => CO2 + CoA + 3-oxohexacosanoyl-CoA  (endoplasmic reticulum membrane)
   Genes: ELO3 [YLR372W]
   Evidence: PMID 22345606

30. B-ketoacyl-CoA reductase ((S)-3-hydroxyhexacosanoyl-CoA), EC 1.1.1.330
   H+ + 3-oxohexacosanoyl-CoA + NADPH => NADP(+) + (S)-3-hydroxyhexacosanoyl-CoA  (endoplasmic reticulum membrane)
   Genes: IFA38 [YBR159W]
   Evidence: PMID 22345606

31. B-hydroxyacyl-CoA dehydratase (trans-hexacos-2-enoyl-CoA), EC 4.2.1.134
   (S)-3-hydroxyhexacosanoyl-CoA <=> H2O + trans-hexacos-2-enoyl-CoA  (endoplasmic reticulum membrane)
   Genes: PHS1 [YJL097W]
   Evidence: PMID 22345606

32. trans-2-enoyl-CoA reductase (n-C26:0CoA), EC 1.3.1.93
   H+ + NADPH + trans-hexacos-2-enoyl-CoA => NADP(+) + hexacosanoyl-CoA  (endoplasmic reticulum membrane)
   Genes: TSC13 [YDL015C]
   Evidence: PMID 22345606

33. stearoyl-CoA desaturase (n-C18:0CoA -> n-C18:1CoA), ER membrane, EC 1.14.19.1
   H+ + stearoyl-CoA + oxygen + NADH => 2 H2O + NAD + oleoyl-CoA  (endoplasmic reticulum membrane)
   Genes: OLE1 [YGL055W]
   Evidence: PMID 22345606

34. palmitoyl-CoA desaturase (n-C16:0CoA -> n-C16:1CoA), ER membrane, EC 1.14.19.1
   H+ + palmitoyl-CoA + oxygen + NADH => 2 H2O + palmitoleoyl-CoA(4-) + NAD  (endoplasmic reticulum membrane)
   Genes: OLE1 [YGL055W]
   Evidence: PMID 22345606

35. peroxisomal acyl-CoA thioesterase (4:0), EC 3.1.2.2
   H2O + butanoyl-CoA => CoA + 5 H+ + butyrate  (peroxisome)
   Genes: TES1 [YJR019C]
   Evidence: PMID 16490786
   Note: model.S(608,926) curated (PR #222)

36. peroxisomal acyl-CoA thioesterase (6:0), EC 3.1.2.2
   H2O + hexanoyl-CoA => CoA + 5 H+ + hexanoate  (peroxisome)
   Genes: TES1 [YJR019C]
   Evidence: PMID 16490786
   Note: model.S(608,927) curated (PR #222)

37. peroxisomal acyl-CoA thioesterase (16:1), EC 3.1.2.2
   H2O + palmitoleoyl-CoA(4-) => CoA + H+ + palmitoleate  (peroxisome)
   Genes: TES1 [YJR019C]
   Evidence: PMID 16490786

38. peroxisomal acyl-CoA thioesterase (18:1), EC 3.1.2.2
   H2O + oleoyl-CoA => CoA + H+ + oleate  (peroxisome)
   Genes: TES1 [YJR019C]
   Evidence: PMID 16490786

39. palmitoyl-CoA hydrolase, EC 3.1.2.-, 3.1.2.2
   H2O + trans-2,cis-9-octadecadienoyl-CoA => CoA + H+ + (9Z,12Z)-octadecadienoate  (cytoplasm)
   Note: metabolites observed in metabolomics data (PR #156)

Genes: TES1, ELO2, ELO3, IFA38, PHS1, TSC13, OLE1

Subsystem: Biosynthesis of unsaturated fatty acids